gapseq_com (YunliEricHsieh/IMIC): 1,4-dimethylbenzene degradation to 4-methylbenzoate
Organism: an organism or community that the file does not name
16 reactions and 18 genes.
The model file names no subsystems; reactions are grouped by the subsystem or pathway that their identifiers have in BiGG, VMH, KEGG or MetaCyc, so a group may be only a fragment of its pathway.

1. 4-hydroxybenzaldehyde:NAD+ oxidoreductase (MNXR105209_c8)
   p-Hydroxybenzaldehyde-c0 + NAD-c0 + H2O-c0 -> 2 H+-c0 + NADH-c0 + 4-Hydroxybenzoate-c0  (c 8)
   Genes: HLX50_23620

2. 4-hydroxybenzaldehyde:NAD+ oxidoreductase (MNXR105209_c8_r)
   2 H+-c0 + NADH-c0 + 4-Hydroxybenzoate-c0 -> p-Hydroxybenzaldehyde-c0 + NAD-c0 + H2O-c0  (c 8)
   Genes: (HLX50_04115 or HLX50_09800) and HLX50_04855

3. Benzaldehyde:NAD+ oxidoreductase (MNXR96365_c8)
   Benzaldehyde-c0 + NAD-c0 + H2O-c0 -> 2 H+-c0 + NADH-c0 + Benzoate-c0  (c 8)
   Genes: HLX50_19120

4. Benzaldehyde:NAD+ oxidoreductase (MNXR96365_c8_r)
   2 H+-c0 + NADH-c0 + Benzoate-c0 -> Benzaldehyde-c0 + NAD-c0 + H2O-c0  (c 8)
   Genes: HLX50_04535

5. Phenylethylalcohol:NAD+ oxidoreductase (MNXR95722_c8)
   2-phenylethanol-c0 + NAD-c0 -> H+-c0 + NADH-c0 + alpha-Tolualdehyde-c0  (c 8)
   Genes: HLX50_00920

6. Phenylethylalcohol:NAD+ oxidoreductase (MNXR95722_c8_r)
   H+-c0 + NADH-c0 + alpha-Tolualdehyde-c0 -> 2-phenylethanol-c0 + NAD-c0  (c 8)
   Genes: HLX50_20835

7. 4-Hydroxyphenylethanol:NAD+ oxidoreductase (MNXR108795_c8)
   Tyrosol-c0 + NAD-c0 -> H+-c0 + NADH-c0 + 4-Hydroxyphenylacetaldehyde-c0  (c 8)
   Genes: HLX50_01005

8. 4-Hydroxyphenylethanol:NAD+ oxidoreductase (MNXR108795_c8_r)
   H+-c0 + NADH-c0 + 4-Hydroxyphenylacetaldehyde-c0 -> Tyrosol-c0 + NAD-c0  (c 8)
   Genes: HLX50_08110

9. 3-hydroxybenzaldehyde:NAD+ oxidoreductase (MNXR111262_c8)
   3-Hydroxybenzaldehyde-c0 + NAD-c0 + H2O-c0 -> 2 H+-c0 + NADH-c0 + 3-Hydroxybenzoate-c0  (c 8)
   Genes: HLX50_10105

10. 3-hydroxybenzaldehyde:NAD+ oxidoreductase (MNXR111262_c8_r)
   2 H+-c0 + NADH-c0 + 3-Hydroxybenzoate-c0 -> 3-Hydroxybenzaldehyde-c0 + NAD-c0 + H2O-c0  (c 8)
   Genes: HLX50_23170

11. p-Methylbenzaldehyde:NADP+ oxidoreductase (MNXR109459_c8)
   p-Tolualdehyde-c0 + NADP-c0 + H2O-c0 -> 2 H+-c0 + Toluate-c0 + NADPH-c0  (c 8)

12. p-Methylbenzaldehyde:NADP+ oxidoreductase (MNXR109459_c8_r)
   2 H+-c0 + Toluate-c0 + NADPH-c0 -> p-Tolualdehyde-c0 + NADP-c0 + H2O-c0  (c 8)
   Genes: HLX50_19090

13. R05663 (MNXR109745_c8)
   NADP-c0 + o-Tolualdehyde-c0 + H2O-c0 -> 2 H+-c0 + o-Toluate-c0 + NADPH-c0  (c 8)
   Genes: HLX50_05030

14. R05663 (MNXR109745_c8_r)
   2 H+-c0 + o-Toluate-c0 + NADPH-c0 -> NADP-c0 + o-Tolualdehyde-c0 + H2O-c0  (c 8)
   Genes: HLX50_07895 or HLX50_19220

15. R05664 (MNXR109746_c8)
   m-Tolualdehyde-c0 + NADP-c0 + H2O-c0 -> 2 H+-c0 + m-toluate-c0 + NADPH-c0  (c 8)
   Genes: HLX50_10095

16. R05664 (MNXR109746_c8_r)
   2 H+-c0 + m-toluate-c0 + NADPH-c0 -> m-Tolualdehyde-c0 + NADP-c0 + H2O-c0  (c 8)
   Genes: HLX50_07855

Genes: HLX50_23620, HLX50_19120, HLX50_00920, HLX50_01005, HLX50_05030, HLX50_10095, HLX50_10105, HLX50_04115, HLX50_09800, HLX50_04855, HLX50_04535, HLX50_20835, HLX50_08110, HLX50_19090, HLX50_07895, HLX50_19220, HLX50_07855, HLX50_23170